One subsystem of AGORA2 Photobacterium damselae Phdp Wu 1, a genome-scale metabolic model of Photobacterium damselae Phdp Wu 1, version 2.01: 110 reactions and 17 genes.
Reactions are grouped by the subsystem they have in other AGORA2 strains.

- 2-Methylprop-2-enoyl-CoA + Water -> (S)-3-Hydroxyisobutyryl-CoA in the cytoplasm. 3-hydroxyacyl-CoA dehydratase (3-hydroxyisobutyryl-CoA) (EC 4.2.1.17), encoded by BST98_RS16755 or BST98_RS10345 or BST98_RS08800 or BST98_RS00080 or BST98_RS17475.
- 2-methylcrotonoyl-CoA(4-) + Water <-> (2S,3S)-3-hydroxy-2-methylbutanoyl-CoA(4-) in the cytoplasm. 2-Methylprop-2-enoyl-CoA (2-Methylbut-2-enoyl-CoA) (EC 4.2.1.17), encoded by BST98_RS10345 or BST98_RS17475 or BST98_RS08800 or BST98_RS00080 or BST98_RS16755.
- (2S,3S)-3-hydroxy-2-methylbutanoyl-CoA(4-) + Nicotinamide adenine dinucleotide <-> 2-methylacetoacetyl-CoA(4-) + proton + Nicotinamide adenine dinucleotide - reduced in the cytoplasm. 3-hydroxyacyl-CoA dehydrogenase (2-Methylacetoacetyl-CoA) (EC 1.1.1.35), encoded by (BST98_RS10345 or BST98_RS00080 or BST98_RS17475) and BST98_RS16755.
- ATP + Coenzyme A + tetradecanoate (n-C14:0) -> AMP + Diphosphate + Tetradecanoyl-CoA (n-C14:0CoA) in the cytoplasm. Fatty-Acid- Coenzyme A Ligase (Tetradecanoate) (EC 6.2.1.3), encoded by BST98_RS05540 or BST98_RS12740 or BST98_RS18245 or BST98_RS09830.
- ATP + Coenzyme A + Hexadecanoate (n-C16:0) -> AMP + Palmitoyl-CoA (n-C16:0CoA) + Diphosphate in the cytoplasm. C160 Fatty Acid Activation (EC 6.2.1.3), encoded by BST98_RS12740 or BST98_RS05540 or BST98_RS09830 or BST98_RS18245.
- ATP + Coenzyme A + Hexadecenoate (n-C16:1) <-> AMP + Hexadecenoyl-CoA (n-C16:1CoA) + Diphosphate in the cytoplasm. Fatty-Acid- Coenzyme A Ligase (Hexadecenoate), encoded by BST98_RS12740 or BST98_RS05540 or BST98_RS09830 or BST98_RS18245.
- ATP + Coenzyme A + octadecanoate (n-C18:0) -> AMP + Diphosphate + Stearoyl-CoA (n-C18:0CoA) in the cytoplasm. C180 Fatty Acid Activation (EC 6.2.1.3), encoded by BST98_RS18245 or BST98_RS09830 or BST98_RS05540 or BST98_RS12740.
- ATP + Coenzyme A + octadecenoate (n-C18:1) -> AMP + Octadecenoyl-CoA (n-C18:1CoA) + Diphosphate in the cytoplasm. C181 Fatty Acid Activation (EC 6.2.1.3), encoded by BST98_RS09830 or BST98_RS18245 or BST98_RS12740 or BST98_RS05540.
- ATP + Coenzyme A + Fatty acid (Anteiso-C15:0) <-> fa4coa,Anteiso-C15:0 CoA Anteisopentadecanoyl-CoA + AMP + Diphosphate in the cytoplasm. fatty-acid--CoA ligase (ANTEISO15) (EC 6.2.1.3), encoded by BST98_RS09830 or BST98_RS18245 or BST98_RS12740 or BST98_RS05540.
- ATP + Coenzyme A + Fatty acid (Anteiso-C17:0) <-> fa12coa,Anteiso-C17:0 CoA Anteisoheptadecanoyl-CoA + AMP + Diphosphate in the cytoplasm. fatty-acid--CoA ligase (ANTEISO17) (EC 6.2.1.3), encoded by BST98_RS18245 or BST98_RS09830 or BST98_RS05540 or BST98_RS12740.
- ATP + Coenzyme A + Fatty acid (Iso-C14:0) <-> AMP + fa1coa,Iso-C14:0 CoA Isotetradecanoyl-CoA + Diphosphate in the cytoplasm. fatty-acid--CoA ligase (ISO14) (EC 6.2.1.3), encoded by BST98_RS09830 or BST98_RS18245 or BST98_RS12740 or BST98_RS05540.
- ATP + Coenzyme A + Fatty acid (Iso-C15:0) <-> AMP + fa3coa,Iso-C15:0 CoA Isopentadecanoyl-CoA + Diphosphate in the cytoplasm. fatty-acid--CoA ligase (ISO15) (EC 6.2.1.3), encoded by BST98_RS09830 or BST98_RS18245 or BST98_RS12740 or BST98_RS05540.
- ATP + Coenzyme A + Fatty acid (iso-C16:0) <-> AMP + fa6coa,Iso-C16:0 CoA Isohexadecanoyl-CoA + Diphosphate in the cytoplasm. fatty-acid--CoA ligase (ISO16) (EC 6.2.1.3), encoded by BST98_RS18245 or BST98_RS09830 or BST98_RS05540 or BST98_RS12740.
- ATP + Coenzyme A + Fatty acid (Iso-C17:0) <-> AMP + fa11coa, Iso-C17:0 CoA Isoheptadecanoyl-CoA + Diphosphate in the cytoplasm. fatty-acid--CoA ligase (ISO17) (EC 6.2.1.3), encoded by BST98_RS09830 or BST98_RS18245 or BST98_RS12740 or BST98_RS05540.
- Acetoacetyl-CoA + proton + Nicotinamide adenine dinucleotide - reduced <-> (S)-3-hydroxybutanoyl-CoA(4-) + Nicotinamide adenine dinucleotide in the cytoplasm. 3-hydroxyacyl-CoA dehydrogenase (acetoacetyl-CoA) (EC 1.1.1.35), encoded by (BST98_RS10345 or BST98_RS00080 or BST98_RS17475) and BST98_RS16755.
- (S)-3-hydroxybutanoyl-CoA(4-) <-> crotonoyl-CoA(4-) + Water in the cytoplasm. 3-hydroxyacyl-CoA dehydratase (3-hydroxybutanoyl-CoA) (EC 4.2.1.17), encoded by BST98_RS17475 or BST98_RS08800 or BST98_RS00080 or BST98_RS10345.
- 3-Oxohexanoyl-CoA + proton + Nicotinamide adenine dinucleotide - reduced <-> (S)-3-Hydroxyhexanoyl-CoA + Nicotinamide adenine dinucleotide in the cytoplasm. 3-hydroxyacyl-CoA dehydrogenase (3-oxohexanoyl-CoA) (EC 1.1.1.35), encoded by BST98_RS16755 and (BST98_RS00080 or BST98_RS17475 or BST98_RS10345).
- 3-Oxooctanoyl-CoA + proton + Nicotinamide adenine dinucleotide - reduced <-> (S)-3-Hydroxyoctanoyl-CoA + Nicotinamide adenine dinucleotide in the cytoplasm. 3-hydroxyacyl-CoA dehydrogenase (3-oxooctanoyl-CoA) (EC 1.1.1.35), encoded by (BST98_RS00080 or BST98_RS17475 or BST98_RS10345) and BST98_RS16755.
- (S)-3-Hydroxyoctanoyl-CoA <-> Water + trans-Oct-2-enoyl-CoA in the cytoplasm. 3-hydroxyacyl-CoA dehydratase (3-hydroxyoctanoyl-CoA) (EC 4.2.1.17), encoded by BST98_RS17475 or BST98_RS00080 or BST98_RS08800 or BST98_RS10345.
- proton + Nicotinamide adenine dinucleotide - reduced + trans-Oct-2-enoyl-CoA -> Nicotinamide adenine dinucleotide + Octanoyl-CoA (n-C8:0CoA) in the cytoplasm. acyl-CoA dehydrogenase (octanoyl-CoA), reversed (EC 1.3.8.7, 1.3.8.8), encoded by BST98_RS03355 or BST98_RS06085.
- 3-Oxodecanoyl-CoA + proton + Nicotinamide adenine dinucleotide - reduced <-> (S)-3-Hydroxydecanoyl-CoA + Nicotinamide adenine dinucleotide in the cytoplasm. 3-hydroxyacyl-CoA dehydrogenase (3-oxodecanoyl-CoA) (EC 1.1.1.35), encoded by BST98_RS16755 and (BST98_RS10345 or BST98_RS00080 or BST98_RS17475).
- (S)-3-Hydroxydecanoyl-CoA <-> trans-Dec-2-enoyl-CoA + Water in the cytoplasm. 3-hydroxyacyl-CoA dehydratase (3-hydroxydecanoyl-CoA) (EC 4.2.1.17), encoded by BST98_RS08800 or BST98_RS00080 or BST98_RS17475 or BST98_RS10345.
- trans-Dec-2-enoyl-CoA + proton + Nicotinamide adenine dinucleotide - reduced -> Decanoyl-CoA (n-C10:0CoA) + Nicotinamide adenine dinucleotide in the cytoplasm. acyl-CoA dehydrogenase (decanoyl-CoA), reversed (EC 1.3.8.7, 1.3.8.8), encoded by BST98_RS03355 or BST98_RS06085.
- 3-Oxododecanoyl-CoA + proton + Nicotinamide adenine dinucleotide - reduced <-> (S)-3-Hydroxydodecanoyl-CoA + Nicotinamide adenine dinucleotide in the cytoplasm. 3-hydroxyacyl-CoA dehydrogenase (3-oxododecanoyl-CoA) (EC 1.1.1.35), encoded by BST98_RS16755 and (BST98_RS10345 or BST98_RS17475 or BST98_RS00080).
- (S)-3-Hydroxydodecanoyl-CoA <-> trans-Dodec-2-enoyl-CoA + Water in the cytoplasm. 3-hydroxyacyl-CoA dehydratase (3-hydroxydodecanoyl-CoA) (EC 4.2.1.17), encoded by BST98_RS08800 or BST98_RS00080 or BST98_RS17475 or BST98_RS10345.
- trans-Dodec-2-enoyl-CoA + proton + Nicotinamide adenine dinucleotide - reduced -> Dodecanoyl-CoA (n-C12:0CoA) + Nicotinamide adenine dinucleotide in the cytoplasm. acyl-CoA dehydrogenase (dodecanoyl-CoA), reversed (EC 1.3.8.7, 1.3.8.8), encoded by BST98_RS03355 or BST98_RS06085.
- 3-Oxotetradecanoyl-CoA + proton + Nicotinamide adenine dinucleotide - reduced <-> (S)-3-Hydroxytetradecanoyl-CoA + Nicotinamide adenine dinucleotide in the cytoplasm. 3-hydroxyacyl-CoA dehydrogenase (3-oxotetradecanoyl-CoA) (EC 1.1.1.35), encoded by BST98_RS16755 and (BST98_RS00080 or BST98_RS17475 or BST98_RS10345).
- (S)-3-Hydroxytetradecanoyl-CoA <-> Water + trans-Tetradec-2-enoyl-CoA in the cytoplasm. 3-hydroxyacyl-CoA dehydratase (3-hydroxytetradecanoyl-CoA) (EC 4.2.1.17), encoded by BST98_RS08800 or BST98_RS00080 or BST98_RS17475 or BST98_RS10345.
- proton + Nicotinamide adenine dinucleotide - reduced + trans-Tetradec-2-enoyl-CoA -> Nicotinamide adenine dinucleotide + Tetradecanoyl-CoA (n-C14:0CoA) in the cytoplasm. acyl-CoA dehydrogenase (tetradecanoyl-CoA), reversed (EC 1.3.8.7, 1.3.8.8), encoded by BST98_RS06085 or BST98_RS03355.
- 3-oxopalmitoyl-CoA(4-) + proton + Nicotinamide adenine dinucleotide - reduced <-> (S)-3-Hydroxyhexadecanoyl-CoA + Nicotinamide adenine dinucleotide in the cytoplasm. 3-hydroxyacyl-CoA dehydrogenase (3-oxohexadecanoyl-CoA) (EC 1.1.1.35), encoded by (BST98_RS17475 or BST98_RS00080 or BST98_RS10345) and BST98_RS16755.
- (S)-3-Hydroxyhexadecanoyl-CoA <-> Water + trans-Hexadec-2-enoyl-CoA in the cytoplasm. 3-hydroxyacyl-CoA dehydratase (3-hydroxyhexadecanoyl-CoA) (EC 4.2.1.17), encoded by BST98_RS17475 or BST98_RS08800 or BST98_RS00080 or BST98_RS10345.
- proton + trans-Hexadec-2-enoyl-CoA + Nicotinamide adenine dinucleotide - reduced -> Nicotinamide adenine dinucleotide + Palmitoyl-CoA (n-C16:0CoA) in the cytoplasm. acyl-CoA dehydrogenase (hexadecanoyl-CoA), irreversible (EC 1.3.8.7, 1.3.8.8), encoded by BST98_RS06085 or BST98_RS03355.
- (3S)-3-Hydroxyadipyl-CoA + Nicotinamide adenine dinucleotide -> proton + Nicotinamide adenine dinucleotide - reduced + 3-Oxoadipyl-CoA in the cytoplasm. 3-hydroxyadipyl-CoA dehydrogenase (NADH) (EC 1.1.1.35), encoded by BST98_RS16755 and (BST98_RS10345 or BST98_RS17475 or BST98_RS00080).
- 10-methyl-3-hydroxy-dodecanoyl-ACP -> 10-methyl-trans-dodec-2-enoyl-ACP + Water in the cytoplasm. 10-methyl-3-hydroxy-dodecanoyl-ACP hydro-lyase (EC 4.2.1.59), no gene assigned.
- 10-methyl-trans-dodec-2-enoyl-ACP + proton + Nicotinamide adenine dinucleotide phosphate - reduced -> 10-methyl-dodecanoyl-ACP + Nicotinamide adenine dinucleotide phosphate in the cytoplasm. 10mtddec2eACP[c][e]:nad[c]P+ oxidoreductase (A-specific) (EC 1.3.1.10), no gene assigned.
- 10-methyl-dodecanoyl-ACP + proton + Malonyl-[acyl-carrier protein] -> 12-methyl-3-oxo-tetra-decanoyl-ACP + acyl carrier protein + Carbon dioxide in the cytoplasm. 10-methyl-dodecanoyl-ACPmalonyl-[acyl-carrier-protein] C-acyltransferase (decarboxylating) (EC 2.3.1.41), encoded by (BST98_RS18425 or BST98_RS05205) and BST98_RS05185.
- 12-methyl-3-oxo-tetra-decanoyl-ACP + proton + Nicotinamide adenine dinucleotide phosphate - reduced <-> 12-methyl-3-hydroxy-tetra-decanoyl-ACP + Nicotinamide adenine dinucleotide phosphate in the cytoplasm. 12-methyl-3-oxo-tetra-decanoyl-ACPNADP+ oxidoreductase (EC 1.1.1.100), encoded by BST98_RS11430 or BST98_RS05195.
- 12-methyl-3-hydroxy-tetra-decanoyl-ACP -> 12-methyl-trans-tetra-dec-2-enoyl-ACP + Water in the cytoplasm. 12-methyl-3-hydroxy-tetra-decanoyl-ACP hydro-lyase (EC 4.2.1.59), no gene assigned.
- 12-methyl-trans-tetra-dec-2-enoyl-ACP + proton + Nicotinamide adenine dinucleotide - reduced -> 12-methyl-tetra-decanoyl-ACP + Nicotinamide adenine dinucleotide in the cytoplasm. 12-methyl-trans-tetra-dec-2-enoyl-ACPNAD+ oxidoreductase (A-specific) (EC 1.3.1.9), no gene assigned.
- 12-methyl-tetra-decanoyl-ACP + proton + Malonyl-[acyl-carrier protein] -> 14-methyl-3-oxo-hexa-decanoyl-ACP + acyl carrier protein + Carbon dioxide in the cytoplasm. 12-methyl-tetra-decanoyl-ACPmalonyl-[acyl-carrier-protein] C-acyltransferase (decarboxylating) (EC 2.3.1.41), encoded by BST98_RS05185 and (BST98_RS18425 or BST98_RS05205).
- 14-methyl-3-oxo-hexa-decanoyl-ACP + proton + Nicotinamide adenine dinucleotide phosphate - reduced <-> 14-methyl-3-hydroxy-hexa-decanoyl-ACP + Nicotinamide adenine dinucleotide phosphate in the cytoplasm. 14-methyl-3-oxo-hexa-decanoyl-ACPNADP+ oxidoreductase (EC 1.1.1.100), encoded by BST98_RS11430 or BST98_RS05195.
- 14-methyl-3-hydroxy-hexa-decanoyl-ACP -> 14-methyl-trans-hexa-dec-2-enoyl-ACP + Water in the cytoplasm. 14-methyl-3-hydroxy-hexa-decanoyl-ACP hydro-lyase (EC 4.2.1.59), no gene assigned.
- 14-methyl-trans-hexa-dec-2-enoyl-ACP + proton + Nicotinamide adenine dinucleotide phosphate - reduced -> 14-methyl-hexa-decanoyl-ACP + Nicotinamide adenine dinucleotide phosphate in the cytoplasm. 14mtpalm2eACP[c][e]:nad[c]P+ oxidoreductase (A-specific) (EC 1.3.1.10), no gene assigned.
- acyl carrier protein + Carbon dioxide + Water + Myristoyl-ACP (n-C14:0ACP) + 2 Nicotinamide adenine dinucleotide phosphate -> Dodecanoyl-ACP (n-C12:0ACP) + 3 proton + Malonyl-[acyl-carrier protein] + 2 Nicotinamide adenine dinucleotide phosphate - reduced in the cytoplasm. Fatty-acyl-ACP synthase (n-C14:0ACP), reversed, no gene assigned.
- Dodecanoyl-ACP (n-C12:0ACP) + proton + Malonyl-[acyl-carrier protein] -> 3-Oxotetradecanoyl-[acyl-carrier protein] + acyl carrier protein + Carbon dioxide in the cytoplasm. 3-oxoacyl-[acyl-carrier-protein] synthase (n-C14:0) (EC 2.3.1.41), encoded by (BST98_RS05185 and (BST98_RS05205 or BST98_RS18425)) or BST98_RS04285.
- 3-Oxotetradecanoyl-[acyl-carrier protein] + proton + Nicotinamide adenine dinucleotide phosphate - reduced <-> (R)-3-Hydroxytetradecanoyl-[acyl-carrier protein] + Nicotinamide adenine dinucleotide phosphate in the cytoplasm. 3-oxoacyl-[acyl-carrier-protein] reductase (n-C14:0) (EC 1.1.1.100), encoded by BST98_RS05195 or BST98_RS11430.
- proton + Malonyl-[acyl-carrier protein] + Octanoyl-ACP (n-C8:0ACP) -> 3-Oxodecanoyl-[acyl-carrier protein] + acyl carrier protein + Carbon dioxide in the cytoplasm. 3-oxoacyl-[acyl-carrier-protein] synthase (n-C10:0) (EC 2.3.1.41), encoded by (BST98_RS05185 and (BST98_RS05205 or BST98_RS18425)) or BST98_RS04285.
- 3-Oxodecanoyl-[acyl-carrier protein] + proton + Nicotinamide adenine dinucleotide phosphate - reduced <-> (R)-3-Hydroxydecanoyl-[acyl-carrier protein] + Nicotinamide adenine dinucleotide phosphate in the cytoplasm. 3-oxoacyl-[acyl-carrier-protein] reductase (n-C10:0) (EC 1.1.1.100), encoded by BST98_RS11430 or BST98_RS05195.
- 10-methyl-undecanoyl-ACP + proton + Malonyl-[acyl-carrier protein] -> 12-methyl-3-oxo-tridecanoyl-ACP + acyl carrier protein + Carbon dioxide in the cytoplasm. 10-methyl-undecanoyl-ACPmalonyl-[acyl-carrier-protein] C-acyltransferase (decarboxylating) (EC 2.3.1.41), encoded by BST98_RS05185 and (BST98_RS05205 or BST98_RS18425).
- 12-methyl-3-oxo-tridecanoyl-ACP + proton + Nicotinamide adenine dinucleotide phosphate - reduced <-> 12-methyl-3-hydroxy-tridecanoyl-ACP + Nicotinamide adenine dinucleotide phosphate in the cytoplasm. 12-methyl-3-oxo-tridecanoyl-ACPNADP+ oxidoreductase (EC 1.1.1.100), encoded by BST98_RS05195 or BST98_RS11430.
- 11-methyl-dodecanoyl-ACP + proton + Malonyl-[acyl-carrier protein] -> 13-methyl-3-oxo-tetra-decanoyl-ACP + acyl carrier protein + Carbon dioxide in the cytoplasm. 11-methyl-dodecanoyl-ACPmalonyl-[acyl-carrier-protein] C-acyltransferase (decarboxylating) (EC 2.3.1.41), encoded by (BST98_RS05205 or BST98_RS18425) and BST98_RS05185.
- 13-methyl-3-oxo-tetra-decanoyl-ACP + proton + Nicotinamide adenine dinucleotide phosphate - reduced <-> 13-methyl-3-hydroxy-tetra-decanoyl-ACP + Nicotinamide adenine dinucleotide phosphate in the cytoplasm. 13-methyl-3-oxo-tetra-decanoyl-ACPNADP+ oxidoreductase (EC 1.1.1.100), encoded by BST98_RS11430 or BST98_RS05195.
- 13-methyl-3-hydroxy-tetra-decanoyl-ACP -> 13-methyl-trans-tetra-dec-2-enoyl-ACP + Water in the cytoplasm. 13-methyl-3-hydroxy-tetra-decanoyl-ACP hydro-lyase (EC 4.2.1.59), no gene assigned.
- 13-methyl-trans-tetra-dec-2-enoyl-ACP + proton + Nicotinamide adenine dinucleotide - reduced -> 13-methyl-tetra-decanoyl-ACP + Nicotinamide adenine dinucleotide in the cytoplasm. 13-methyl-trans-tetra-dec-2-enoyl-ACPNAD+ oxidoreductase (A-specific) (EC 1.3.1.9), no gene assigned.
- 13-methyl-tetra-decanoyl-ACP + proton + Malonyl-[acyl-carrier protein] -> 15-methyl-3-oxo-hexa-decanoyl-ACP + acyl carrier protein + Carbon dioxide in the cytoplasm. 13-methyl-tetra-decanoyl-ACPmalonyl-[acyl-carrier-protein] C-acyltransferase (decarboxylating) (EC 2.3.1.41), encoded by BST98_RS05185 and (BST98_RS18425 or BST98_RS05205).
- 15-methyl-3-oxo-hexa-decanoyl-ACP + proton + Nicotinamide adenine dinucleotide phosphate - reduced <-> 15-methyl-3-hydroxy-hexa-decanoyl-ACP + Nicotinamide adenine dinucleotide phosphate in the cytoplasm. 15-methyl-3-oxo-hexa-decanoyl-ACPNADP+ oxidoreductase (EC 1.1.1.100), encoded by BST98_RS11430 or BST98_RS05195.
- 15-methyl-3-hydroxy-hexa-decanoyl-ACP -> 15-methyl-trans-hexa-dec-2-enoyl-ACP + Water in the cytoplasm. 15-methyl-3-hydroxy-hexa-decanoyl-ACP hydro-lyase (EC 4.2.1.59), no gene assigned.
- 15-methyl-trans-hexa-dec-2-enoyl-ACP + proton + Nicotinamide adenine dinucleotide phosphate - reduced -> 15-methyl-hexa-decanoyl-ACP + Nicotinamide adenine dinucleotide phosphate in the cytoplasm. 15mtpalm2eACP[c][e]:nad[c]P+ oxidoreductase (A-specific) (EC 1.3.1.10), no gene assigned.
- Decanoyl-ACP (n-C10:0ACP) + proton + Malonyl-[acyl-carrier protein] -> 3-Oxododecanoyl-[acyl-carrier protein] + acyl carrier protein + Carbon dioxide in the cytoplasm. 3-oxoacyl-[acyl-carrier-protein] synthase (n-C12:0) (EC 2.3.1.41), encoded by (BST98_RS05185 and (BST98_RS05205 or BST98_RS18425)) or BST98_RS04285.
- 3-Oxododecanoyl-[acyl-carrier protein] + proton + Nicotinamide adenine dinucleotide phosphate - reduced <-> (R)-3-Hydroxydodecanoyl-[acyl-carrier protein] + Nicotinamide adenine dinucleotide phosphate in the cytoplasm. 3-oxoacyl-[acyl-carrier-protein] reductase (n-C12:0) (EC 1.1.1.100), encoded by BST98_RS11430 or BST98_RS05195.
- 12-methyl-tridecanoyl-ACP + proton + Malonyl-[acyl-carrier protein] -> 14-methyl-3-oxo-pentadecanoyl-ACP + acyl carrier protein + Carbon dioxide in the cytoplasm. 12-methyl-tridecanoyl-ACPmalonyl-[acyl-carrier-protein] C-acyltransferase (decarboxylating) (EC 2.3.1.41), encoded by BST98_RS05185 and (BST98_RS05205 or BST98_RS18425).
- 14-methyl-3-oxo-pentadecanoyl-ACP + proton + Nicotinamide adenine dinucleotide phosphate - reduced <-> 14-methyl-3-hydroxy-pentadecanoyl-ACP + Nicotinamide adenine dinucleotide phosphate in the cytoplasm. 14-methyl-3-oxo-pentadecanoyl-ACPNADP+ oxidoreductase (EC 1.1.1.100), encoded by BST98_RS11430 or BST98_RS05195.
- proton + Malonyl-[acyl-carrier protein] + Myristoyl-ACP (n-C14:0ACP) -> 3-Oxohexadecanoyl-[acyl-carrier protein] + acyl carrier protein + Carbon dioxide in the cytoplasm. 3-oxoacyl-[acyl-carrier-protein] synthase (n-C16:0) (EC 2.3.1.41), encoded by (BST98_RS05185 and (BST98_RS18425 or BST98_RS05205)) or BST98_RS04285.
- 3-Oxohexadecanoyl-[acyl-carrier protein] + proton + Nicotinamide adenine dinucleotide phosphate - reduced <-> R-3-hydroxypalmitoyl-[acyl-carrier protein] + Nicotinamide adenine dinucleotide phosphate in the cytoplasm. 3-oxoacyl-[acyl-carrier-protein] reductase (n-C16:0) (EC 1.1.1.100), encoded by BST98_RS11430 or BST98_RS05195.
- proton + Malonyl-[acyl-carrier protein] + Palmitoyl-ACP (n-C16:0ACP) -> 3-Oxooctadecanoyl-[acyl-carrier protein] + acyl carrier protein + Carbon dioxide in the cytoplasm. 3-oxoacyl-[acyl-carrier-protein] synthase (n-C18:0) (EC 2.3.1.41), encoded by (BST98_RS05205 or BST98_RS18425) and BST98_RS05185.
- 3-Oxooctadecanoyl-[acyl-carrier protein] + proton + Nicotinamide adenine dinucleotide phosphate - reduced <-> (R)-3-Hydroxyoctadecanoyl-[acyl-carrier protein] + Nicotinamide adenine dinucleotide phosphate in the cytoplasm. 3-oxoacyl-[acyl-carrier-protein] reductase (n-C18:0) (EC 1.1.1.100), encoded by BST98_RS05195 or BST98_RS11430.
- 2-methylpropionyl-ACP,isobutyryl-ACP + proton + Malonyl-[acyl-carrier protein] -> 4-methyl-3-oxo-pentanoyl-ACP + acyl carrier protein + Carbon dioxide in the cytoplasm. 2-methylpropionyl-ACPmalonyl-[acyl-carrier-protein] C-acyltransferase (decarboxylating) (EC 2.3.1.41), encoded by (BST98_RS05205 or BST98_RS18425) and BST98_RS05185.
- 4-methyl-3-oxo-pentanoyl-ACP + proton + Nicotinamide adenine dinucleotide phosphate - reduced <-> 4-methyl-3-hydroxy-pentanoyl-ACP + Nicotinamide adenine dinucleotide phosphate in the cytoplasm. 4-methyl-3-oxo-pentanoyl-ACPNADP+ oxidoreductase (EC 1.1.1.100), encoded by BST98_RS05195 or BST98_RS11430.
- 3-methylbutanoyl-ACP,isovaleryl-ACP + proton + Malonyl-[acyl-carrier protein] -> 5-methyl-3-oxo-hexanoyl-ACP + acyl carrier protein + Carbon dioxide in the cytoplasm. 3-methylbutanoyl-ACPmalonyl-[acyl-carrier-protein] C-acyltransferase (decarboxylating) (EC 2.3.1.41), encoded by (BST98_RS05205 or BST98_RS18425) and BST98_RS05185.
- 5-methyl-3-oxo-hexanoyl-ACP + proton + Nicotinamide adenine dinucleotide phosphate - reduced <-> 5-methyl-3-hydroxy-hexanoyl-ACP + Nicotinamide adenine dinucleotide phosphate in the cytoplasm. 5-methyl-3-oxo-hexanoyl-ACPNADP+ oxidoreductase (EC 1.1.1.100), encoded by BST98_RS11430 or BST98_RS05195.
- 5-methyl-3-hydroxy-hexanoyl-ACP -> 5-methyl-trans-hex-2-enoyl-ACP + Water in the cytoplasm. 5-methyl-3-hydroxy-hexanoyl-ACP hydro-lyase (EC 4.2.1.59), no gene assigned.
- 5-methyl-trans-hex-2-enoyl-ACP + proton + Nicotinamide adenine dinucleotide phosphate - reduced -> 5-methyl-hexanoyl-ACP + Nicotinamide adenine dinucleotide phosphate in the cytoplasm. 5mthex2eACP[c][e]:nad[c]P+ oxidoreductase (A-specific) (EC 1.3.1.10), no gene assigned.
- 5-methyl-hexanoyl-ACP + proton + Malonyl-[acyl-carrier protein] -> 7-methyl-3-oxo-octanoyl-ACP + acyl carrier protein + Carbon dioxide in the cytoplasm. 5-methyl-hexanoyl-ACPmalonyl-[acyl-carrier-protein] C-acyltransferase (decarboxylating) (EC 2.3.1.41), encoded by (BST98_RS05205 or BST98_RS18425) and BST98_RS05185.
- 7-methyl-3-oxo-octanoyl-ACP + proton + Nicotinamide adenine dinucleotide phosphate - reduced <-> 7-methyl-3-hydroxy-octanoyl-ACP + Nicotinamide adenine dinucleotide phosphate in the cytoplasm. 7-methyl-3-oxo-octanoyl-ACPNADP+ oxidoreductase (EC 1.1.1.100), encoded by BST98_RS05195 or BST98_RS11430.
- 7-methyl-3-hydroxy-octanoyl-ACP -> 7-methyl-trans-oct-2-enoyl-ACP + Water in the cytoplasm. 7-methyl-3-hydroxy-octanoyl-ACP hydro-lyase (EC 4.2.1.59), no gene assigned.
- 7-methyl-trans-oct-2-enoyl-ACP + proton + Nicotinamide adenine dinucleotide phosphate - reduced -> 7-methyl-octanoyl-ACP + Nicotinamide adenine dinucleotide phosphate in the cytoplasm. 7mtoct2eACP[c][e]:nad[c]P+ oxidoreductase (A-specific) (EC 1.3.1.10), no gene assigned.
- 7-methyl-octanoyl-ACP + proton + Malonyl-[acyl-carrier protein] -> 9-methyl-3-oxo-decanoyl-ACP + acyl carrier protein + Carbon dioxide in the cytoplasm. 7-methyl-octanoyl-ACPmalonyl-[acyl-carrier-protein] C-acyltransferase (decarboxylating) (EC 2.3.1.41), encoded by BST98_RS05185 and (BST98_RS18425 or BST98_RS05205).
- 9-methyl-3-oxo-decanoyl-ACP + proton + Nicotinamide adenine dinucleotide phosphate - reduced <-> 9-methyl-3-hydroxy-decanoyl-ACP + Nicotinamide adenine dinucleotide phosphate in the cytoplasm. 9-methyl-3-oxo-decanoyl-ACPNADP+ oxidoreductase (EC 1.1.1.100), encoded by BST98_RS11430 or BST98_RS05195.
- 9-methyl-3-hydroxy-decanoyl-ACP -> 9-methyl-trans-dec-2-enoyl-ACP + Water in the cytoplasm. 9-methyl-3-hydroxy-decanoyl-ACP hydro-lyase (EC 4.2.1.59), no gene assigned.
- 9-methyl-trans-dec-2-enoyl-ACP + proton + Nicotinamide adenine dinucleotide - reduced -> 9-methyl-decanoyl-ACP + Nicotinamide adenine dinucleotide in the cytoplasm. 9-methyl-trans-dec-2-enoyl-ACPNAD+ oxidoreductase (A-specific) (EC 1.3.1.9), no gene assigned.
- 9-methyl-decanoyl-ACP + proton + Malonyl-[acyl-carrier protein] -> 11-methyl-3-oxo-dodecanoyl-ACP + acyl carrier protein + Carbon dioxide in the cytoplasm. 9-methyl-decanoyl-ACPmalonyl-[acyl-carrier-protein] C-acyltransferase (decarboxylating) (EC 2.3.1.41), encoded by BST98_RS05185 and (BST98_RS05205 or BST98_RS18425).
- 11-methyl-3-oxo-dodecanoyl-ACP + proton + Nicotinamide adenine dinucleotide phosphate - reduced <-> 11-methyl-3-hydroxy-dodecanoyl-ACP + Nicotinamide adenine dinucleotide phosphate in the cytoplasm. 11-methyl-3-oxo-dodecanoyl-ACPNADP+ oxidoreductase (EC 1.1.1.100), encoded by BST98_RS11430 or BST98_RS05195.
- 11-methyl-3-hydroxy-dodecanoyl-ACP -> 11-methyl-trans-dodec-2-enoyl-ACP + Water in the cytoplasm. 11-methyl-3-hydroxy-dodecanoyl-ACP hydro-lyase (EC 4.2.1.59), no gene assigned.
- 11-methyl-trans-dodec-2-enoyl-ACP + proton + Nicotinamide adenine dinucleotide - reduced -> 11-methyl-dodecanoyl-ACP + Nicotinamide adenine dinucleotide in the cytoplasm. 11-methyl-trans-dodec-2-enoyl-ACPNAD+ oxidoreductase (A-specific) (EC 1.3.1.9), no gene assigned.
- 2-methylbutanoyl-ACP,2-methylbutyryl-ACP + proton + Malonyl-[acyl-carrier protein] -> 4-methyl-3-oxo-hexanoyl-ACP + acyl carrier protein + Carbon dioxide in the cytoplasm. 4-methyl-3-oxo-hexanoyl-ACPmalonyl-[acyl-carrier-protein] C-acyltransferase (decarboxylating) (EC 2.3.1.41), encoded by BST98_RS05185 and (BST98_RS05205 or BST98_RS18425).
- 4-methyl-3-oxo-hexanoyl-ACP + proton + Nicotinamide adenine dinucleotide phosphate - reduced <-> 4-methyl-3-hydroxy-hexanoyl-ACP + Nicotinamide adenine dinucleotide phosphate in the cytoplasm. 4-methyl-3-oxo-hexanoyl-ACPNADP+ oxidoreductase (EC 1.1.1.100), encoded by BST98_RS05195 or BST98_RS11430.
- 4-methyl-3-hydroxy-hexanoyl-ACP -> 4-methyl-trans-hex-2-enoyl-ACP + Water in the cytoplasm. 4-methyl-3-hydroxy-hexanoyl-ACP hydro-lyase (EC 4.2.1.59), no gene assigned.
- 4-methyl-trans-hex-2-enoyl-ACP + proton + Nicotinamide adenine dinucleotide - reduced -> 4-methyl-hexanoyl-ACP + Nicotinamide adenine dinucleotide in the cytoplasm. 4-methyl-trans-hex-2-enoyl-ACPNAD+ oxidoreductase (A-specific) (EC 1.3.1.9), no gene assigned.
- 4-methyl-hexanoyl-ACP + proton + Malonyl-[acyl-carrier protein] -> 6-methyl-3-oxo-octanoyl-ACP + acyl carrier protein + Carbon dioxide in the cytoplasm. 4-methyl-hexanoyl-ACPmalonyl-[acyl-carrier-protein] C-acyltransferase (decarboxylating) (EC 2.3.1.41), encoded by (BST98_RS18425 or BST98_RS05205) and BST98_RS05185.
- 6-methyl-3-oxo-octanoyl-ACP + proton + Nicotinamide adenine dinucleotide phosphate - reduced <-> 6-methyl-3-hydroxy-octanoyl-ACP + Nicotinamide adenine dinucleotide phosphate in the cytoplasm. 6-methyl-3-oxo-octanoyl-ACPNADP+ oxidoreductase (EC 1.1.1.100), encoded by BST98_RS05195 or BST98_RS11430.
- 6-methyl-3-hydroxy-octanoyl-ACP -> 6-methyl-trans-oct-2-enoyl-ACP + Water in the cytoplasm. 6-methyl-3-hydroxy-octanoyl-ACP hydro-lyase (EC 4.2.1.59), no gene assigned.
- 6-methyl-trans-oct-2-enoyl-ACP + proton + Nicotinamide adenine dinucleotide - reduced -> 6-methyl-octanoyl-ACP + Nicotinamide adenine dinucleotide in the cytoplasm. 6-methyl-trans-oct-2-enoyl-ACPNAD+ oxidoreductase (A-specific) (EC 1.3.1.9), no gene assigned.
- 6-methyl-octanoyl-ACP + proton + Malonyl-[acyl-carrier protein] -> 8-methyl-3-oxo-decanoyl-ACP + acyl carrier protein + Carbon dioxide in the cytoplasm. 6-methyl-octanoyl-ACPmalonyl-[acyl-carrier-protein] C-acyltransferase (decarboxylating) (EC 2.3.1.41), encoded by BST98_RS05185 and (BST98_RS05205 or BST98_RS18425).
- 8-methyl-3-oxo-decanoyl-ACP + proton + Nicotinamide adenine dinucleotide phosphate - reduced <-> 8-methyl-3-hydroxy-decanoyl-ACP + Nicotinamide adenine dinucleotide phosphate in the cytoplasm. 8-methyl-3-oxo-decanoyl-ACPNADP+ oxidoreductase (EC 1.1.1.100), encoded by BST98_RS05195 or BST98_RS11430.
- 8-methyl-3-hydroxy-decanoyl-ACP -> 8-methyl-trans-dec-2-enoyl-ACP + Water in the cytoplasm. 8-methyl-3-hydroxy-decanoyl-ACP hydro-lyase (EC 4.2.1.59), no gene assigned.
- 8-methyl-trans-dec-2-enoyl-ACP + proton + Nicotinamide adenine dinucleotide - reduced -> 8-methyl-decanoyl-ACP + Nicotinamide adenine dinucleotide in the cytoplasm. 8-methyl-trans-dec-2-enoyl-ACPNAD+ oxidoreductase (A-specific) (EC 1.3.1.9), no gene assigned.
- 8-methyl-decanoyl-ACP + proton + Malonyl-[acyl-carrier protein] -> 10-methyl-3-oxo-dodecanoyl-ACP + acyl carrier protein + Carbon dioxide in the cytoplasm. 8-methyl-decanoyl-ACPmalonyl-[acyl-carrier-protein] C-acyltransferase (decarboxylating) (EC 2.3.1.41), encoded by (BST98_RS18425 or BST98_RS05205) and BST98_RS05185.
- 10-methyl-3-oxo-dodecanoyl-ACP + proton + Nicotinamide adenine dinucleotide phosphate - reduced <-> 10-methyl-3-hydroxy-dodecanoyl-ACP + Nicotinamide adenine dinucleotide phosphate in the cytoplasm. 10-methyl-3-oxo-dodecanoyl-ACPNADP+ oxidoreductase (EC 1.1.1.100), encoded by BST98_RS05195 or BST98_RS11430.
- 4-methyl-pentanoyl-ACP + proton + Malonyl-[acyl-carrier protein] -> 6-methyl-3-oxo-heptanoyl-ACP + acyl carrier protein + Carbon dioxide in the cytoplasm. 4-methyl-pentanoyl-ACPmalonyl-[acyl-carrier-protein] C-acyltransferase (decarboxylating) (EC 2.3.1.41), encoded by BST98_RS05185 and (BST98_RS05205 or BST98_RS18425).
- 6-methyl-3-oxo-heptanoyl-ACP + proton + Nicotinamide adenine dinucleotide phosphate - reduced <-> 6-methyl-3-hydroxy-heptanoyl-ACP + Nicotinamide adenine dinucleotide phosphate in the cytoplasm. 6-methyl-3-oxo-heptanoyl-ACPNADP+ oxidoreductase (EC 1.1.1.100), encoded by BST98_RS05195 or BST98_RS11430.
- Butyryl-ACP (n-C4:0ACP) + proton + Malonyl-[acyl-carrier protein] -> 3-Oxohexanoyl-[acyl-carrier protein] + acyl carrier protein + Carbon dioxide in the cytoplasm. 3-oxoacyl-[acyl-carrier-protein] synthase (n-C6:0) (EC 2.3.1.41), encoded by (BST98_RS05185 and (BST98_RS05205 or BST98_RS18425)) or BST98_RS04285.
- 3-Oxohexanoyl-[acyl-carrier protein] + proton + Nicotinamide adenine dinucleotide phosphate - reduced <-> (R)-3-Hydroxyhexanoyl-[acyl-carrier protein] + Nicotinamide adenine dinucleotide phosphate in the cytoplasm. 3-oxoacyl-[acyl-carrier-protein] reductase (n-C6:0) (EC 1.1.1.100), encoded by BST98_RS05195 or BST98_RS11430.
- 6-methyl-heptanoyl-ACP + proton + Malonyl-[acyl-carrier protein] -> 8-methyl-3-oxo-nonanoyl-ACP + acyl carrier protein + Carbon dioxide in the cytoplasm. 6-methyl-heptanoyl-ACPmalonyl-[acyl-carrier-protein] C-acyltransferase (decarboxylating) (EC 2.3.1.41), encoded by (BST98_RS18425 or BST98_RS05205) and BST98_RS05185.
- 8-methyl-3-oxo-nonanoyl-ACP + proton + Nicotinamide adenine dinucleotide phosphate - reduced <-> 8-methyl-3-hydroxy-nonanoyl-ACP + Nicotinamide adenine dinucleotide phosphate in the cytoplasm. 8-methyl-3-oxo-nonanoyl-ACPNADP+ oxidoreductase (EC 1.1.1.100), encoded by BST98_RS11430 or BST98_RS05195.
- proton + Hexanoyl-ACP (n-C6:0ACP) + Malonyl-[acyl-carrier protein] -> 3-Oxooctanoyl-[acyl-carrier protein] + acyl carrier protein + Carbon dioxide in the cytoplasm. 3-oxoacyl-[acyl-carrier-protein] synthase (n-C8:0) (EC 2.3.1.41), encoded by ((BST98_RS18425 or BST98_RS05205) and BST98_RS05185) or BST98_RS04285.
- 3-Oxooctanoyl-[acyl-carrier protein] + proton + Nicotinamide adenine dinucleotide phosphate - reduced <-> (R)-3-Hydroxyoctanoyl-[acyl-carrier protein] + Nicotinamide adenine dinucleotide phosphate in the cytoplasm. 3-oxoacyl-[acyl-carrier-protein] reductase (n-C8:0) (EC 1.1.1.100), encoded by BST98_RS11430 or BST98_RS05195.
- 8-methyl-nonanoyl-ACP + proton + Malonyl-[acyl-carrier protein] -> 10-methyl-3-oxo-undecanoyl-ACP + acyl carrier protein + Carbon dioxide in the cytoplasm. 8-methyl-nonanoyl-ACPmalonyl-[acyl-carrier-protein] C-acyltransferase (decarboxylating) (EC 2.3.1.41), encoded by BST98_RS05185 and (BST98_RS18425 or BST98_RS05205).
- 10-methyl-3-oxo-undecanoyl-ACP + proton + Nicotinamide adenine dinucleotide phosphate - reduced <-> 10-methyl-3-hydroxy-undecanoyl-ACP + Nicotinamide adenine dinucleotide phosphate in the cytoplasm. 10-methyl-3-oxo-undecanoyl-ACPNADP+ oxidoreductase (EC 1.1.1.100), encoded by BST98_RS11430 or BST98_RS05195.
- Acetyl-ACP + proton + Malonyl-[acyl-carrier protein] -> acyl carrier protein + Acetoacetyl-ACP + Carbon dioxide in the cytoplasm. beta-ketoacyl-ACP synthase (EC 2.3.1.41), encoded by ((BST98_RS18425 or BST98_RS05205) and BST98_RS05185) or BST98_RS04285.
- Acetoacetyl-ACP + proton + Nicotinamide adenine dinucleotide phosphate - reduced <-> (3R)-3-Hydroxyacyl-[acyl-carrier protein] + Nicotinamide adenine dinucleotide phosphate in the cytoplasm. 3-oxoacyl-[acyl-carrier-protein] reductase (n-C4:0) (EC 1.1.1.100), encoded by BST98_RS11430 or BST98_RS05195.

Genes: BST98_RS11430, BST98_RS05195, BST98_RS05185, BST98_RS05205, BST98_RS18425, BST98_RS04285, BST98_RS03355, BST98_RS06085, BST98_RS17475, BST98_RS08800, BST98_RS00080, BST98_RS10345, BST98_RS16755, BST98_RS05540, BST98_RS12740, BST98_RS18245, BST98_RS09830

Subsystem: Fatty acid synthesis